EMBL GEMs Sinorhizobium fredii HH103: Glycine, serine, alanine, and threonine metabolism
Organism: Sinorhizobium fredii HH103
4 reactions and 4 genes.
The model file names no subsystems; reactions are grouped by the subsystem or pathway that their identifiers have in BiGG, VMH, KEGG or MetaCyc, so a group may be only a fragment of its pathway.

1. Glycine C acetyltransferase  irreversible (GLYATi), EC 2.3.1.37
   L-2-Amino-3-oxobutanoate + Coenzyme A → Acetyl-CoA + Glycine  (cytosol)
   Genes: WP_014329072.1

2. HSDx, EC 1.1.1.3
   L-Homoserine + Nicotinamide adenine dinucleotide ⇌ L-Aspartate 4-semialdehyde + H+ + Nicotinamide adenine dinucleotide - reduced  (cytosol)
   Genes: WP_014328275.1

3. L-allo-Threonine Aldolase (THRA2i), EC 4.1.2.5
   L-Allo-threonine → Acetaldehyde + Glycine  (cytosol)
   Genes: WP_014327894.1

4. Threonine aldolase (THRAi), EC 4.1.2.5
   L-Threonine → Acetaldehyde + Glycine  (cytosol)
   Genes: WP_014327894.1 or WP_014329787.1

Genes: WP_014329072.1, WP_014328275.1, WP_014327894.1, WP_014329787.1